# Cardiolipin Biosynthesis CL(8:0/11:0/17:0/a-17:0) (SMP0304639)

Organism: Mus musculus
Category: Metabolite Pathway / Metabolic

## Summary
Cardiolipin (CL) is an important component of the inner mitochondrial membrane where it constitutes about 20% of the total lipid composition. It is essential for the optimal function of numerous enzymes that are involved in mitochondrial energy metabolism (Wikipedia). Cardiolipin biosynthesis occurs mainly in the mitochondria, but there also exists an alternative synthesis route for CDP-diacylglycerol that takes place in the endoplasmic reticulum. This second route may supplement this pathway. All membrane-localized enzymes are coloured dark green in the image. First, dihydroxyacetone phosphate (or glycerone phosphate) from glycolysis is used by the cytosolic enzyme glycerol-3-phosphate dehydrogenase [NAD(+)] to synthesize sn-glycerol 3-phosphate. Second, the mitochondrial outer membrane enzyme glycerol-3-phosphate acyltransferase esterifies an acyl-group to the sn-1 position of sn-glycerol 3-phosphate to form 1-acyl-sn-glycerol 3-phosphate (lysophosphatidic acid or LPA). Third, the enzyme 1-acyl-sn-glycerol-3-phosphate acyltransferase converts LPA into phosphatidic acid (PA or 1,2-diacyl-sn-glycerol 3-phosphate) by esterifying an acyl-group to the sn-2 position of the glycerol backbone. PA is then transferred to the inner mitochondrial membrane to continue cardiolipin synthesis. Fourth, magnesium-dependent phosphatidate cytidylyltransferase catalyzes the conversion of PA into CDP-diacylglycerol. Fifth, CDP-diacylglycerol--glycerol-3-phosphate 3-phosphatidyltransferase synthesizes phosphatidylglycerophosphate (PGP). Sixth, phosphatidylglycerophosphatase and protein-tyrosine phosphatase dephosphorylates PGP to form phosphatidylglycerol (PG). Last, cardiolipin synthase catalyzes the synthesis of cardiolipin by transferring a phosphatidyl group from a second CDP-diacylglycerol to PG. It requires a divalent metal cation cofactor.

## References
PMID 3027100, PMID 3755721, PMID 3015943, PMID 1721057, PMID 16682971, PMID 16141072